De Novo Triacylglycerol Biosynthesis TG(14:0/18:1(9Z)/20:0) (SMP0088102, PW089121)

Organism: Rattus norvegicus
Category: Metabolic

Reactions
1. NADH + Dihydroxyacetone phosphate + Hydrogen Ion => NAD + Glycerol 3-phosphate; catalyst: Glycerol-3-phosphate dehydrogenase [NAD(+)], cytoplasmic (Gpd1l)
2. Tetradecanoyl-CoA + Glycerol 3-phosphate => Coenzyme A + LPA(14:0/0:0); catalyst: Glycerol-3-phosphate acyltransferase 2, mitochondrial (Gpat2)
3. Transport: LPA(14:0/0:0) [Mitochondrial Outer Membrane] => LPA(14:0/0:0) [Endoplasmic Reticulum Membrane]
4. Oleoyl-CoA + LPA(14:0/0:0) => Coenzyme A + PA(14:0/18:1(9Z)); catalyst: 1-acylglycerol-3-phosphate O-acyltransferase 1
5. Water + PA(14:0/18:1(9Z)) => DG(14:0/18:1(9Z)/0:0) + Phosphate; catalyst: Lipin 2
6. Eicosanoyl-CoA + DG(14:0/18:1(9Z)/0:0) => Coenzyme A + TG(14:0/18:1(9Z)/20:0); catalyst: Diacylglycerol O-acyltransferase (Dgat1)

Linked pathways
Glycolysis via Dihydroxyacetone phosphate

Proteins
Glycerol-3-phosphate dehydrogenase [NAD(+)] (Gpd1l, D3ZAP9); Glycerol-3-phosphate acyltransferase 2, mitochondrial (Gpat2, D3ZI76); 1-acylglycerol-3-phosphate O-acyltransferase 1; Lipin 2; Diacylglycerol O-acyltransferase 1 (Dgat1, Q9ERM3)

Metabolites
Coenzyme A; DG(14:0/18:1(9Z)/0:0); Dihydroxyacetone phosphate; Eicosanoyl-CoA; Glycerol 3-phosphate; Hydrogen Ion; LPA(14:0/0:0); NAD; NADH; Oleoyl-CoA; PA(14:0/18:1(9Z)); Phosphate; TG(14:0/18:1(9Z)/20:0); Tetradecanoyl-CoA; Water

Description
A triglyceride (TG, triacylglycerol, TAG, or triacylglyceride) is an ester derived from glycerol and three fatty acids. Triglycerides are the main constituents of body fat in humans and other animals, as well as vegetable fat. They are also present in the blood to enable the bidirectional transference of adipose fat and blood glucose from the liver, and are a major component of human skin oils (Wikipedia). De novo biosynthesis of triglycerides is also known as the phosphatidic acid pathway, and it is mainly associated with the liver and adipose tissue. All membrane-localized enzymes are coloured dark green in the image. First, dihydroxyacetone phosphate (or glycerone phosphate) from glycolysis is used by the cytosolic enzyme glycerol-3-phosphate dehydrogenase [NAD(+)] to synthesize sn-glycerol 3-phosphate. Second, the mitochondrial outer membrane enzyme glycerol-3-phosphate acyltransferase esterifies an acyl-group to the sn-1 position of sn-glycerol 3-phosphate to form 1-acyl-sn-glycerol 3-phosphate (lysophosphatidic acid or LPA). The next three steps are localized to the endoplasmic reticulum membrane. The enzyme 1-acyl-sn-glycerol-3-phosphate acyltransferase converts LPA into phosphatidic acid (1,2-diacyl-sn-glycerol 3-phosphate) by esterifying an acyl-group to the sn-2 position of the glycerol backbone. Next, magnesium-dependent phosphatidate phosphatase catalyzes the conversion of phosphatidic acid into diacylglycerol. Last, the enzyme diacylglycerol O-acyltransferase synthesizes triacylglycerol from diacylglycerol and a fatty acyl-CoA.